One subsystem of Path2Models BMID000000140743, a genome-scale metabolic model of Cellulomonas flavigena (strain ATCC 482 / DSM 20109 / NCIB 8073 / NRS 134): 25 reactions and 54 genes.
The model assigns no subsystems; reactions are grouped by the KEGG pathway of their KEGG reaction, so a group may be only a fragment of its pathway. Arrows are two-way because the pipeline did not curate directions.

1. D-fructose-1,6-bisphosphate D-glyceraldehyde-3-phosphate-lyase (glycerone-phosphate-forming), EC 4.1.2.13
   D-fructofuranose 1,6-bisphosphate(4-) <=> D-glyceraldehyde 3-phosphate + glycerone phosphate  (intracellular)
   Genes: Cfla_2968 or MetaCyc_GHDJ_3018_MONOMER
   KEGG R01068, R01070

2. 2-dehydro-3-deoxy-D-gluconate-6-phosphate D-glyceraldehyde-3-phosphate-lyase, EC 4.1.2.-, 4.1.2.14
   pyruvate + D-glyceraldehyde 3-phosphate <=> 2-dehydro-3-deoxy-6-phosphonato-D-gluconate(3-)  (intracellular)
   Genes: Cfla_3011 or MetaCyc_GHDJ_3061_MONOMER
   KEGG R05605

3. ATP:2-dehydro-3-deoxy-D-gluconate 6-phosphotransferase, EC 2.7.1.45
   H(+) + 2-dehydro-3-deoxy-6-phosphonato-D-gluconate(3-) + ADP <=> ATP + 2-dehydro-3-deoxy-D-gluconate  (intracellular)
   Genes: Cfla_3010
   KEGG R01541

4. 6-Phospho-D-gluconate hydro-lyase(2-dehydro-3-deoxy-6-phospho-D-gluconate-forming), EC 4.2.1.12
   H2O + 2-dehydro-3-deoxy-6-phosphonato-D-gluconate(3-) <=> 6-phosphonatooxy-D-gluconate  (intracellular)
   Genes: MetaCyc_GHDJ_1151_MONOMER
   KEGG R02036

5. 6-phospho-D-gluconate:NADP+ 2-oxidoreductase (decarboxylating), EC 1.1.1.-, 1.1.1.44
   CO(2) + D-ribulose 5-phosphate(2-) + NADPH <=> 6-phosphonatooxy-D-gluconate + NADP(+)  (intracellular)
   Genes: Cfla_0003 or Cfla_1729 or MetaCyc_GHDJ_3_MONOMER or MetaCyc_GHDJ_187_MONOMER or MetaCyc_GHDJ_1756_MONOMER
   KEGG R01528

6. 6-Phospho-D-glucono-1,5-lactone lactonohydrolase, EC 3.1.1.31
   H2O + 6-O-phosphono-D-glucono-1,5-lactone <=> H(+) + 6-phosphonatooxy-D-gluconate  (intracellular)
   Genes: Cfla_1938 or MetaCyc_GHDJ_1970_MONOMER
   KEGG R02035

7. ATP:D-Gluconate 6-phosphotransferase, EC 2.7.1.12
   H(+) + 6-phosphonatooxy-D-gluconate + ADP <=> ATP + D-gluconate  (intracellular)
   Genes: Cfla_0786 or Cfla_0876 or Cfla_3198 or MetaCyc_GHDJ_795_MONOMER or MetaCyc_GHDJ_888_MONOMER or MetaCyc_GHDJ_3252_MONOMER
   KEGG R01737

8. D-glucose-6-phosphate:NADP+ 1-oxidoreductase, EC 1.1.1.49
   H(+) + 6-O-phosphono-D-glucono-1,5-lactone + NADPH <=> NADP(+) + beta-D-glucose 6-phosphate(2-)  (intracellular)
   Genes: Cfla_0081 or Cfla_1936 or MetaCyc_GHDJ_1969_MONOMER or MetaCyc_GHDJ_84_MONOMER or MetaCyc_GHDJ_1968_MONOMER
   KEGG R00835, R02736

9. alpha-D-Glucose 6-phosphate ketol-isomerase, EC 5.1.3.15, 5.3.1.9
   alpha-D-glucose 6-phosphate(2-) <=> beta-D-glucose 6-phosphate(2-)  (intracellular)
   Genes: Cfla_1311
   KEGG R02739

10. 2-deoxy-D-ribose-5-phosphate acetaldehyde-lyase (D-glyceraldehyde-3-phosphate-forming), EC 4.1.2.4
   D-glyceraldehyde 3-phosphate + acetaldehyde <=> 2-deoxy-D-ribofuranose 5-phosphate(2-)  (intracellular)
   Genes: Cfla_1028 or MetaCyc_GHDJ_1041_MONOMER
   KEGG R01066

11. R02750, EC 2.7.1.15
   H(+) + 2-deoxy-D-ribofuranose 5-phosphate(2-) + ADP <=> ATP + Deoxyribose  (intracellular)
   Genes: Cfla_0259
   KEGG R02750

12. 2-deoxy-D-ribose 1-phosphate 1,5-phosphomutase, EC 5.4.2.7
   2-deoxy-alpha-D-ribose 1-phosphate(2-) <=> 2-deoxy-D-ribofuranose 5-phosphate(2-)  (intracellular)
   Genes: MetaCyc_GHDJ_1043_MONOMER
   KEGG R02749

13. Sedoheptulose-7-phosphate:D-glyceraldehyde-3-phosphate glycolaldehyde transferase, EC 2.2.1.1
   sedoheptulose 7-phosphate(2-) + D-glyceraldehyde 3-phosphate <=> D-xylulose 5-phosphate(2-) + D-ribose 5-phosphate  (intracellular)
   Genes: Cfla_1934 or MetaCyc_GHDJ_1966_MONOMER or MetaCyc_GHDJ_3435_MONOMER or MetaCyc_GHDJ_3453_MONOMER
   KEGG R01641

14. ATP:D-ribose-5-phosphate diphosphotransferase, EC 2.7.6.1
   H(+) + AMP + 5-phosphoribosyl diphosphate <=> ATP + D-ribose 5-phosphate  (intracellular)
   Genes: Cfla_0881 or MetaCyc_GHDJ_893_MONOMER
   KEGG R01049

15. ATP:D-ribose 5-phosphotransferase, EC 2.7.1.15
   H(+) + ADP + D-ribose 5-phosphate <=> ATP + beta-D-ribose  (intracellular)
   Genes: Cfla_0259
   KEGG R01051

16. D-ribose-5-phosphate aldose-ketose-isomerase, EC 5.3.1.20, 5.3.1.6
   D-ribulose 5-phosphate(2-) <=> D-ribose 5-phosphate  (intracellular)
   Genes: Cfla_0185 or Cfla_1375 or MetaCyc_GHDJ_189_MONOMER or MetaCyc_GHDJ_1397_MONOMER
   KEGG R01056

17. D-Ribose 1,5-phosphomutase, EC 5.4.2.2, 5.4.2.7
   alpha-D-ribose 1-phosphate(2-) <=> D-ribose 5-phosphate  (intracellular)
   Genes: Cfla_3191
   KEGG R01057

18. D-Ribulose-5-phosphate 3-epimerase, EC 5.1.3.1
   D-xylulose 5-phosphate(2-) <=> D-ribulose 5-phosphate(2-)  (intracellular)
   Genes: Cfla_1857 or MetaCyc_GHDJ_1888_MONOMER
   KEGG R01529

19. D-Fructose 6-phosphate:D-glyceraldehyde-3-phosphate glycolaldehyde transferase, EC 2.2.1.1
   D-xylulose 5-phosphate(2-) + D-erythrose 4-phosphate(2-) <=> D-glyceraldehyde 3-phosphate + beta-D-fructofuranose 6-phosphate(2-)  (intracellular)
   Genes: Cfla_1934 or MetaCyc_GHDJ_1966_MONOMER or MetaCyc_GHDJ_3435_MONOMER or MetaCyc_GHDJ_3453_MONOMER
   KEGG R01067, R01830

20. sedoheptulose-7-phosphate:D-glyceraldehyde-3-phosphate glyceronetransferase, EC 2.2.1.2
   D-erythrose 4-phosphate(2-) + beta-D-fructofuranose 6-phosphate(2-) <=> sedoheptulose 7-phosphate(2-) + D-glyceraldehyde 3-phosphate  (intracellular)
   Genes: Cfla_1935 or Cfla_3603 or MetaCyc_GHDJ_1967_MONOMER or MetaCyc_GHDJ_3657_MONOMER
   KEGG R01827, R08575

21. D-Xylulose 5-phosphate D-glyceraldehyde-3-phosphate-lyase (adding phosphate; acetyl-phosphate-forming), EC 4.1.2.22, 4.1.2.9
   H2O + acetyl phosphate(2-) + D-glyceraldehyde 3-phosphate <=> D-xylulose 5-phosphate(2-) + phosphate  (intracellular)
   Genes: Cfla_2576 or MetaCyc_GHDJ_2618_MONOMER
   KEGG R01621

22. ATP:D-fructose-6-phosphate 1-phosphotransferase, EC 2.7.1.11
   H(+) + D-fructofuranose 1,6-bisphosphate(4-) + ADP <=> ATP + beta-D-fructofuranose 6-phosphate(2-)  (intracellular)
   Genes: Cfla_1961 or Cfla_3475 or MetaCyc_GHDJ_2100_MONOMER or MetaCyc_GHDJ_1993_MONOMER or MetaCyc_GHDJ_3529_MONOMER
   KEGG R00756, R04779

23. alpha-D-Glucose 6-phosphate ketol-isomerase, EC 5.3.1.9
   beta-D-fructofuranose 6-phosphate(2-) <=> alpha-D-glucose 6-phosphate(2-)  (intracellular)
   Genes: Cfla_1311 or MetaCyc_GHDJ_1329_MONOMER
   KEGG R02740

24. D-Fructose-1,6-bisphosphate 1-phosphohydrolase, EC 3.1.3.11
   H2O + D-fructofuranose 1,6-bisphosphate(4-) <=> beta-D-fructofuranose 6-phosphate(2-) + phosphate  (intracellular)
   Genes: Cfla_1961 or Cfla_3475
   KEGG R00762, R04780

25. ADP:D-fructose-6-phosphate 1-phosphotransferase, EC 2.7.1.146
   H(+) + AMP + D-fructofuranose 1,6-bisphosphate(4-) <=> ADP + beta-D-fructofuranose 6-phosphate(2-)  (intracellular)
   Genes: Cfla_1961 or Cfla_3475
   KEGG R05805, R09084

Genes: Cfla_2968, MetaCyc_GHDJ_3018_MONOMER, Cfla_1961, Cfla_3475, MetaCyc_GHDJ_2100_MONOMER, MetaCyc_GHDJ_1993_MONOMER, MetaCyc_GHDJ_3529_MONOMER, Cfla_1311, MetaCyc_GHDJ_1329_MONOMER, Cfla_3011, MetaCyc_GHDJ_3061_MONOMER, Cfla_0259, Cfla_1028, MetaCyc_GHDJ_1041_MONOMER, Cfla_0881, MetaCyc_GHDJ_893_MONOMER, Cfla_1934, MetaCyc_GHDJ_1966_MONOMER, MetaCyc_GHDJ_3435_MONOMER, MetaCyc_GHDJ_3453_MONOMER, Cfla_0185, Cfla_1375, MetaCyc_GHDJ_189_MONOMER, MetaCyc_GHDJ_1397_MONOMER, Cfla_1857, MetaCyc_GHDJ_1888_MONOMER, Cfla_0003, Cfla_1729, MetaCyc_GHDJ_3_MONOMER, MetaCyc_GHDJ_187_MONOMER, MetaCyc_GHDJ_1756_MONOMER, Cfla_1938, MetaCyc_GHDJ_1970_MONOMER, Cfla_0081, Cfla_1936, MetaCyc_GHDJ_1969_MONOMER, MetaCyc_GHDJ_84_MONOMER, MetaCyc_GHDJ_1968_MONOMER, Cfla_3010, Cfla_0786, Cfla_0876, Cfla_3198, MetaCyc_GHDJ_795_MONOMER, MetaCyc_GHDJ_888_MONOMER, MetaCyc_GHDJ_3252_MONOMER, Cfla_1935, Cfla_3603, MetaCyc_GHDJ_1967_MONOMER, MetaCyc_GHDJ_3657_MONOMER, Cfla_3191, Cfla_2576, MetaCyc_GHDJ_2618_MONOMER, MetaCyc_GHDJ_1151_MONOMER, MetaCyc_GHDJ_1043_MONOMER

Subsystem: Pentose phosphate pathway